YL31 (AGStecher/OMM12-Resource): UDP-N-acetylmuramoyl-pentapeptide biosynthesis II (lysine-containing)
Organism: Flavonifractor plautii
10 reactions and 10 genes.

reaction | equation | compartment | EC | gene rule | PMID
glutamate racemase | L-Glutamate <=> D-Glutamate | cytosol | 5.1.1.3 | QQR07062_1 | -
UDP-N-acetylmuramoyl-L-alanine:D-glutamate ligase(ADP-forming) | ATP + D-Glutamate + UDP-N-acetylmuramoyl-L-alanine => Phosphate + H+ + ADP + UDP-N-acetylmuramoyl-L-alanyl-D-glutamate | cytosol | 6.3.2.9 | QQR05859_1 | -
UDP-N-acetylmuramoyl-L-alanyl-D-glutamate:L-lysine gamma-ligase (ADP-forming) | ATP + L-Lysine + UDP-N-acetylmuramoyl-L-alanyl-D-glutamate => Phosphate + H+ + ADP + UDP-N-acetylmuramoyl-L-alanyl-D-glutamyl-L-lysine | cytosol | 6.3.2.7 | QQR07378_1 | -
UDP-N-acetylmuramoyl-L-alanyl-D-glutamyl-L-lysine:alanyl-D-alanine ligase (ADP-forming) | ATP + Ala-Ala + UDP-N-acetylmuramoyl-L-alanyl-D-glutamyl-L-lysine => Phosphate + H+ + ADP + UDP-N-acetylmuramoyl-L-alanyl-D-glutamyl-L-lysyl-D-alanyl-D-alanine | cytosol | 6.3.2.10 | QQR06086_1 | -
Phosphoenolpyruvate:UDP-N-acetyl-D-glucosamine 1-carboxyvinyl-transferase | Phosphoenolpyruvate + UDP-N-acetylglucosamine => Phosphate + UDP-N-acetylglucosamine enolpyruvate | cytosol | 2.5.1.7 | QQR05132_1 or QQR06669_1 | -
UDP-N-acetylmuramate:NADP+ oxidoreductase | H+ + NADH + UDP-N-acetylglucosamine enolpyruvate => NAD + UDP-MurNAc | cytosol | 1.3.1.98, 1.1.1.158 | QQR05546_1 | -
UDP-N-acetylmuramate:L-alanine ligase (ADP-forming) | ATP + L-Alanine + UDP-MurNAc => Phosphate + H+ + ADP + UDP-N-acetylmuramoyl-L-alanine | cytosol | 6.3.2.8 | QQR06697_1 | -
UDP-N-acetylmuramate:NADP+ oxidoreductase | H+ + NADPH + UDP-N-acetylglucosamine enolpyruvate => NADP + UDP-MurNAc | cytosol | 1.3.1.98, 1.1.1.158 | QQR05546_1 | -
D-AlanineD-Alanine ligase (ADP-forming) | ATP + 2 D-Alanine => Phosphate + H+ + ADP + Ala-Ala | cytosol | 6.3.2.4 | QQR05738_1 or QQR06087_1 | -
UDP-N-acetylmuramoyl-L-alanyl-D-glutamyl-meso-2,6-diaminoheptanedioate:D-alanyl-D-alanine ligase(ADP-forming) | ATP + Ala-Ala + UDP-N-acetylmuramoyl-L-alanyl-D-gamma-glutamyl-meso-2-6-diaminopimelate => Phosphate + H+ + ADP + UDP-N-acetylmuramoyl-L-alanyl-D-glutamyl-6-carboxy-L-lysyl-D-alanyl- D-alanine | cytosol | 6.3.2.10 | QQR06086_1 | -